40091.23 (emmamglass/PATHGENN): Ascorbate and aldarate metabolism
Organism: Helcococcus kunzii
4 reactions and 20 genes.
The model file names no subsystems; reactions are grouped by the subsystem or pathway that their identifiers have in BiGG, VMH, KEGG or MetaCyc, so a group may be only a fragment of its pathway.
The model names genes by KEGG entries, such as arf:AR1Y2_0637. These are probably homologs, not this organism's own genes.

1. rxn07486 (rxn07486_c), EC 2.7.1.69
   L-Ascorbate + Protein N-pros-phosphohistidine <=> L-Ascorbate 6-phosphate + Protein histidine  (cytosol)
   Genes: arf:AR1Y2_0637 or sfo:Z042_08450 or bcir:C2I06_15950 or vig:BKP57_12410 or arf:AR1Y2_0636 or pih:UB51_09680 or epe:CI789_22130 or erb:A4V01_04445 or ols:Olsu_0066 or aur:HMPREF9243_0888 or bcl:ABC0946 or dpm:FNV33_02195 or bpj:B2904_orf1022 or cbf:CLI_2199 or str:Sterm_2491 or csh:Closa_2562 or eav:EH197_05540

2. L-ascorbate 6-phosphate lactonase (rxn07492_c), EC 3.1.1.-
   H2O + L-Ascorbate 6-phosphate <=> 3-keto-L-gulonate-6-phosphate  (cytosol)
   Genes: leo:AMK43_10790

3. L-Gulono-1,4-lactone lactonohydrolase (rxn32924_c), EC 3.1.1.17, 3.1.1.25
   L-Gulonolactone + H2O <=> Gulonate + H+  (cytosol)
   Genes: psl:Psta_4204

4. D-Glucuronolactone:NAD+ oxidoreductase (rxn02122_c), EC 1.2.1.3
   Glucurone + 2 H2O + NAD <=> D-Glucarate + NADH + 3 H+  (cytosol)
   Genes: dho:Dia5BBH33_02840

Genes: arf:AR1Y2_0637, sfo:Z042_08450, bcir:C2I06_15950, vig:BKP57_12410, arf:AR1Y2_0636, pih:UB51_09680, epe:CI789_22130, erb:A4V01_04445, ols:Olsu_0066, aur:HMPREF9243_0888, bcl:ABC0946, dpm:FNV33_02195, bpj:B2904_orf1022, cbf:CLI_2199, str:Sterm_2491, csh:Closa_2562, eav:EH197_05540, leo:AMK43_10790, psl:Psta_4204, dho:Dia5BBH33_02840